One subsystem of Carboxydothermus_hydrogenoformans_Z-2901_SEED_model (yw595/SEED), a genome-scale metabolic model of Carboxydothermus hydrogenoformans: 8 reactions and 7 genes.

1. N2-Acetyl-L-ornithine:2-oxoglutarate aminotransferase, EC 2.6.1.11
   2-Oxoglutarate + N-Acetylornithine <-> L-Glutamate + 2-Acetamido-5-oxopentanoate  (cytosol)
   Genes: peg.2339

2. N2-Acetyl-L-ornithine:L-glutamate N-acetyltransferase, EC 2.3.1.35
   L-Glutamate + N-Acetylornithine <-> Ornithine + N-Acetyl-L-glutamate  (cytosol)
   Genes: peg.2341

3. Carbamoyl-phosphate:L-ornithine carbamoyltransferase, EC 2.1.3.3
   Ornithine + Carbamoylphosphate -> Phosphate + 2 H+ + Citrulline  (cytosol)
   Genes: peg.2338

4. L-Citrulline:L-aspartate ligase (AMP-forming), EC 6.3.4.5
   ATP + L-Aspartate + Citrulline <-> PPi + AMP + L-Argininosuccinate  (cytosol)
   Genes: peg.2337

5. N-(L-Argininosuccinate) arginie-lyase, EC 4.3.2.1
   L-Argininosuccinate <-> L-Arginine + Fumarate  (cytosol)
   Genes: peg.2336

6. ATP:N-acetyl-L-glutamate 5-phosphotransferase, EC 2.7.2.8
   ATP + H+ + N-Acetyl-L-glutamate <-> ADP + n-acetylglutamyl-phosphate  (cytosol)
   Genes: peg.2340

7. N-Acetyl-L-glutamate-5-semialdehyde:NADP+ 5-oxidoreductase, EC 1.2.1.38
   NADPH + n-acetylglutamyl-phosphate -> NADP + Phosphate + 2-Acetamido-5-oxopentanoate  (cytosol)
   Genes: peg.2342

8. Acetyl-CoA:L-glutamate N-acetyltransferase, EC 2.3.1.1
   Acetyl-CoA + L-Glutamate -> CoA + H+ + N-Acetyl-L-glutamate  (cytosol)
   Genes: peg.2341

Genes: peg.2336, peg.2337, peg.2339, peg.2338, peg.2341, peg.2340, peg.2342

Subsystem: Arginine Biosynthesis